One subsystem of AGORA 1.03 Campylobacter showae CSUNSWCD, a genome-scale metabolic model of Campylobacter showae CSUNSWCD: 18 reactions and 20 genes.

1. Aconitase, EC 4.2.1.3
   Citrate ⇌ Isocitrate  (cytosol)
   Genes: 1244083.3.peg.1055

2. aconitase (half-reaction B, Isocitrate hydro-lyase), EC 4.2.1.3
   cis-Aconitate + H2O ⇌ Isocitrate  (cytosol)
   Genes: g.25852.CDS.1257

3. Isocitrate Dehydrogenase (NADP)
   Isocitrate + NADP+ → 2-Oxoglutarate + CO2 + NADPH  (cytosol)
   Genes: 1244083.3.peg.929

4. 2-oxoglutarate synthase (rev)
   CO2 + Reduced ferredoxin + Succinyl-CoA ⇌ 2-Oxoglutarate + CoA + Oxidized ferredoxin + H+  (cytosol)
   Genes: 1244083.3.peg.933 or 1244083.3.peg.934 or 1244083.3.peg.935 or 1244083.3.peg.936

5. aconitase (half-reaction A, Citrate hydro-lyase), EC 4.2.1.3
   Citrate ⇌ cis-Aconitate + H2O  (cytosol)
   Genes: g.25852.CDS.1257

6. Oxaloacetate synthase, reversible
   Citrate + CoA + H+ ⇌ Acetyl-CoA + H2O + Oxaloacetate  (cytosol)
   Genes: 1244083.3.peg.2331

7. Malate Dehydrogenase, EC 1.1.1.299, 1.1.1.37
   (S)-malate(2-) + NAD+ ⇌ H+ + NADH + Oxaloacetate  (cytosol)
   Genes: 1244083.3.peg.930

8. ITP oxaloacetate carboxy lyase adding ITP phosphoenolpyruvate forming, irreversible
   ITP(3-) + Oxaloacetate → CO2 + IDP(3-) + Phosphoenolpyruvate  (cytosol)
   Genes: g.25852.CDS.895

9. phosphoenolpyruvate carboxykinase
   ATP + Oxaloacetate ⇌ ADP + CO2 + Phosphoenolpyruvate  (cytosol)
   Genes: 1244083.3.peg.604

10. pyruvate carboxylase, EC 6.4.1.1
   ATP + Bicarbonate + pyruvate → ADP + H+ + Oxaloacetate + phosphate  (cytosol)
   Genes: g.25852.CDS.690

11. succinate dehyrdogenase
   FADH2 + Ubiquinone-8 ⇌ FAD + Ubiquinol-8  (cytosol)
   Genes: g.25852.CDS.535 and g.25852.CDS.198

12. fumarate reductase
   Fumarate + Menaquinol 8 → Menaquinone 8 + Succinate  (cytosol)
   Genes: 1244083.3.peg.385 and 1244083.3.peg.386 and 1244083.3.peg.387

13. succinate dehydrogenase (irreversible) (menaquinone8)
   Menaquinone 8 + Succinate → Fumarate + Menaquinol 8  (cytosol)
   Genes: 1244083.3.peg.385 and 1244083.3.peg.386 and 1244083.3.peg.387

14. fumarate reductase, EC 1.3.99.1
   2-Demethylmenaquinol 8 + Fumarate → 2-Demethylmenaquinone 8 + Succinate  (cytosol)
   Genes: 1244083.3.peg.385 and 1244083.3.peg.386 and 1244083.3.peg.387

15. succinate dehydrogenase, EC 1.3.5.1
   FAD + Succinate ⇌ FADH2 + Fumarate  (cytosol)
   Genes: unknown gene and g.25852.CDS.535 and g.25852.CDS.198

16. fumarate reductase
   Fumarate + Ubiquinol-8 → Ubiquinone-8 + Succinate  (cytosol)

17. succinate dehydrogenase (irreversible)
   Ubiquinone-8 + Succinate → Fumarate + Ubiquinol-8  (cytosol)
   Genes: 1244083.3.peg.385 and 1244083.3.peg.386 and 1244083.3.peg.387

18. Fumarase, EC 4.2.1.2
   Fumarate + H2O ⇌ (S)-malate(2-)  (cytosol)
   Genes: 1244083.3.peg.1332 or 1244083.3.peg.1333 or 1244083.3.peg.903

Genes: 1244083.3.peg.1055, g.25852.CDS.1257, 1244083.3.peg.385, 1244083.3.peg.386, 1244083.3.peg.387, 1244083.3.peg.1332, 1244083.3.peg.1333, 1244083.3.peg.903, 1244083.3.peg.929, 1244083.3.peg.930, g.25852.CDS.895, 1244083.3.peg.2331, 1244083.3.peg.933, 1244083.3.peg.934, 1244083.3.peg.935, 1244083.3.peg.936, g.25852.CDS.690, 1244083.3.peg.604, g.25852.CDS.535, g.25852.CDS.198

Subsystem: Citric acid cycle